Gut microbiome atlas model msp_0140: Nicotinate and nicotinamide metabolism
Organism: Klebsiella oxytoca (metagenomic species pangenome msp_0140)
16 reactions.
The model file names no subsystems; reactions are grouped by the subsystem or pathway that their identifiers have in BiGG, VMH, KEGG or MetaCyc, so a group may be only a fragment of its pathway.

1. NAD+ phosphohydrolase (rxn00076), EC 3.6.1.22, 3.6.1.9
   H2O + NAD → AMP + Nicotinamide ribonucleotide  (cytosol)

2. ATP:nicotinamide-nucleotide adenylyltransferase (rxn00105), EC 2.7.7.1, 2.7.7.18
   ATP + Nicotinamide ribonucleotide ⇌ NAD + PPi  (cytosol)

3. Nicotinamide-D-ribonucleotide amidohydrolase (rxn01669), EC 3.5.1.42
   H2O + Nicotinamide ribonucleotide → NH3 + Nicotinate ribonucleotide  (cytosol)

4. Nicotinate D-ribonucleotide:pyrophosphate phosphoribosyltransferase (rxn01265), EC 2.4.2.11
   PPi + Nicotinate ribonucleotide ⇌ H+ + PRPP + Niacin  (cytosol)

5. Nicotinate-nucleotide:pyrophosphate phosphoribosyltransferase (rxn02402), EC 2.4.2.19
   CO2 + PPi + Nicotinate ribonucleotide ⇌ 2 H+ + PRPP + Quinolinate  (cytosol)

6. Nicotinate D-ribonucleoside:orthophosphate ribosyltransferase (rxn01647), EC 2.4.2.1
   Phosphate + Nicotinate D-ribonucleoside ⇌ Niacin + Ribose 1-phosphate  (cytosol)

7. N-Ribosylnicotinamide:orthophosphate ribosyltransferase (rxn01646), EC 2.4.2.1
   Phosphate + N-Ribosylnicotinamide ⇌ Nicotinamide + Ribose 1-phosphate  (cytosol)

8. Nicotinamide amidohydrolase (rxn00938), EC 3.5.1.19
   H2O + Nicotinamide → NH3 + Niacin  (cytosol)

9. ATP:nicotinamide-nucleotide adenylyltransferase (rxn02155), EC 2.7.7.1, 2.7.7.18
   ATP + Nicotinate ribonucleotide ⇌ PPi + Deamido-NAD  (cytosol)

10. Deamido-NAD+:L-glutamine amido-ligase (AMP-forming) (rxn00190), EC 6.3.5.1
   H2O + ATP + L-Glutamine + Deamido-NAD → NAD + PPi + AMP + L-Glutamate  (cytosol)

11. Deamino-NAD+ nucleotidohydrolase (rxn02154), EC 3.6.1.9, 3.6.1.22
   H2O + Deamido-NAD → AMP + Nicotinate ribonucleotide  (cytosol)

12. Nicotinate D-ribonucleotide phosphohydrolase (rxn02400), EC 3.1.3.5
   H2O + Nicotinate ribonucleotide → Phosphate + H+ + Nicotinate D-ribonucleoside  (cytosol)

13. Nicotinamide ribonucleotide phosphohydrolase (rxn01670), EC 3.1.3.5
   H2O + Nicotinamide ribonucleotide → Phosphate + H+ + N-Ribosylnicotinamide  (cytosol)

14. ATP:NAD+ 2'-phosphotransferase (rxn00077), EC 2.7.1.23
   ATP + NAD → NADP + ADP  (cytosol)

15. L-aspartate oxidase (rxn00338), EC 1.4.3.16
   O2 + L-Aspartate → H2O2 + H+ + Iminoaspartate  (cytosol)

16. quinolinate synthase (rxn02988), EC 2.5.1.72
   Glycerone-phosphate + Iminoaspartate → 2 H2O + Phosphate + H+ + Quinolinate  (cytosol)